sucrose degradation V (sucrose alpha-glucosidase) in an organism or community that the file does not name
Subsystem of bsubtilis (hollowjellyfish0405/GEM-Analysis-gapseq-AlphaGEM-Zebrafish), a genome-scale metabolic model of an organism or community that the file does not name. It holds 11 reactions and 7 genes.

1. sucrose glucohydrolase, EC 3.2.1.26, 3.2.1.48
   H2O + Sucrose -> D-Glucose + D-Fructose  (cytosol)
   Genes: sp_O06988_O06988 or sp_O07003_O07003 or sp_P05656_P05656 or sp_P07819_P07819

2. ATP:D-fructose 1-phosphotransferase, EC 2.7.1.3
   ATP + D-Fructose -> H+ + ADP + D-fructose-1-phosphate  (cytosol)

3. D-Fructose 1-phosphate D-glyceraldehyde-3-phosphate-lyase, EC 4.1.2.13, 4.1.2.7
   D-fructose-1-phosphate <-> Glycerone-phosphate + D-Glyceraldehyde  (cytosol)
   Genes: sp_P13243_P13243 or sp_P42420_P42420

4. D-glyceraldehyde-3-phosphate aldose-ketose-isomerase, EC 5.3.1.1
   Glyceraldehyde3-phosphate <-> Glycerone-phosphate  (cytosol)
   Genes: sp_P27876_P27876

5. D-fructose-1,6-bisphosphate D-glyceraldehyde-3-phosphate-lyase (glycerone-phosphate-forming), EC 4.1.2.13, 4.1.2.7
   D-fructose-1,6-bisphosphate <-> Glycerone-phosphate + Glyceraldehyde3-phosphate  (cytosol)
   Genes: sp_P13243_P13243 or sp_P42420_P42420

6. Sedoheptulose 1,7-bisphosphate D-glyceraldehyde-3-phosphate-lyase, EC 4.1.2.13, 4.1.2.7
   Sedoheptulose 1,7-bisphosphate <-> Glycerone-phosphate + D-Erythrose4-phosphate  (cytosol)
   Genes: sp_P13243_P13243 or sp_P42420_P42420

7. beta-D-fructose-1,6-bisphosphate D-glyceraldehyde-3-phosphate-lyase (glycerone-phosphate-forming), EC 4.1.2.13, 4.1.2.7
   1,6-di-O-phosphonato-beta-D-fructofuranose <-> Glycerone-phosphate + Glyceraldehyde3-phosphate  (cytosol)
   Genes: sp_P13243_P13243 or sp_P42420_P42420

8. ATP:D-glyceraldehyde 3-phosphotransferase, EC 2.7.1.28
   ATP + D-Glyceraldehyde -> H+ + ADP + Glyceraldehyde3-phosphate  (cytosol)

9. ATP:sedoheptulose 1-phosphotransferase, EC 2.7.1.3
   ATP + Volemulose -> ADP + Sedoheptulose 1-phosphate  (cytosol)

10. sucrose alpha-glucohydrolase, EC 3.2.1.26, 3.2.1.48
   H2O + Sucrose -> ALPHA-D-GLUCOSE + FRUCTOSE  (cytosol)
   Genes: sp_O07003_O07003 or sp_P05656_P05656 or sp_P07819_P07819

11. ATP:sedoheptulose 1-phosphotransferase, EC 2.7.1.3
   ATP + beta-D-Sedoheptulose -> ADP + Sedoheptulose 1-phosphate  (cytosol)